One subsystem of blankName (saracardoso/Metabolic_Models), a genome-scale metabolic model of Homo sapiens: 572 reactions and 55 genes (part 2 of 4).

- 6'-beta-carboxy-simvastatin-lactone form [cytosol] → 6'-beta-carboxy-simvastatin-lactone form [endoplasmic reticulum]. 6CSMVitr, no gene assigned. Closed in the default model.
- 6'-beta-hydroxy-methyl-simvastatin-lactone form [cytosol] → 6'-beta-hydroxy-methyl-simvastatin-lactone form [endoplasmic reticulum]. 6HMSMVitr, no gene assigned. Closed in the default model.
- 6-hydroxy-fluvastatin [cytosol] → 6-hydroxy-fluvastatin [endoplasmic reticulum]. 6OHFVSitr, no gene assigned. Closed in the default model.
- 6-hydroxy-fluvastatin-glucuronide [cytosol] → 6-hydroxy-fluvastatin-glucuronide [endoplasmic reticulum]. 6OHFVSGLUitr, no gene assigned. Closed in the default model.
- AM1Ac (cyclosporine) [cytosol] → AM1Ac (cyclosporine) [endoplasmic reticulum]. AM1ACCSitr, no gene assigned. Closed in the default model.
- AM1c-glucuronide (cyclosporine) [cytosol] → AM1c-glucuronide (cyclosporine) [endoplasmic reticulum]. AM1CGLCitr, no gene assigned. Closed in the default model.
- S-carboxy ibuprofen glucuronide [cytosol] → S-carboxy ibuprofen glucuronide [endoplasmic reticulum]. CARIBUPGLU_Sitr, no gene assigned. Closed in the default model.
- cerivastatin-M31 [cytosol] → cerivastatin-M31 [endoplasmic reticulum]. CRVSM31itr, no gene assigned. Closed in the default model.
- deoxy-fluvastatin-dinor [cytosol] → deoxy-fluvastatin-dinor [peroxisome]. DEOXFVSitx, no gene assigned. Closed in the default model.
- N-desisopropyl-fluvastatin [cytosol] → N-desisopropyl-fluvastatin [endoplasmic reticulum]. DESFVSitr, no gene assigned. Closed in the default model.
- 31-O-Desmethyl,19-Hydroxy,37, 39-Epoxy-tacrolimus [cytosol] → 31-O-Desmethyl,19-Hydroxy,37, 39-Epoxy-tacrolimus [endoplasmic reticulum]. EPOXTACitr, no gene assigned. Closed in the default model.
- des-isopropyl-dihydro-fluvastatin-tetranor [cytosol] → des-isopropyl-dihydro-fluvastatin-tetranor [endoplasmic reticulum]. FVSTETitr, no gene assigned. Closed in the default model.
- UDP-glucuronate + des-isopropyl-dihydro-fluvastatin-tetranor → H+ + UDP + des-isopropyl-dihydro-fluvastatin-tetranor-glucuronide in the endoplasmic reticulum. glucuronidation of des-isopropyl-dihydro-fluvastatin-tetranor, no gene assigned. PMID 8104114. Closed in the default model.
- des-isopropyl-dihydro-fluvastatin-tetranor-glucuronide [cytosol] → des-isopropyl-dihydro-fluvastatin-tetranor-glucuronide [endoplasmic reticulum]. FVSTETGLUitr, no gene assigned. Closed in the default model.
- glucuronide-conjugate of 3-methoxy-acetaminophen [cytosol] → glucuronide-conjugate of 3-methoxy-acetaminophen [endoplasmic reticulum]. GLC3MEACPitr, no gene assigned. Closed in the default model.
- glucuronide-thiomethyl-acetaminophen conjugate [cytosol] → glucuronide-thiomethyl-acetaminophen conjugate [endoplasmic reticulum]. GTACMPitr, no gene assigned. Closed in the default model.
- Losartan-N1-glucuronide [cytosol] → Losartan-N1-glucuronide [endoplasmic reticulum]. LSTN1GLUCitr, no gene assigned. Closed in the default model.
- Losartan-M1 [cytosol] → Losartan-M1 [endoplasmic reticulum]. LSTNM1itr, no gene assigned. Closed in the default model.
- Losartan-M2 [cytosol] → Losartan-M2 [endoplasmic reticulum]. LSTNM2itr, no gene assigned. Closed in the default model.
- Losartan-M4 (glucuronide derivative) [cytosol] → Losartan-M4 (glucuronide derivative) [endoplasmic reticulum]. LSTNM4itr, no gene assigned. Closed in the default model.
- Losartan-M5 [cytosol] → Losartan-M5 [endoplasmic reticulum]. LSTNM5itr, no gene assigned. Closed in the default model.
- N-desmethyl-rosuvastatin [cytosol] → N-desmethyl-rosuvastatin [endoplasmic reticulum]. NDERSVitr, no gene assigned. Closed in the default model.
- pitavastatin-M3 [cytosol] → pitavastatin-M3 [endoplasmic reticulum]. PTVSTM3itr, no gene assigned. Closed in the default model.
- rosuvastatin-5S-lactone [cytosol] → rosuvastatin-5S-lactone [endoplasmic reticulum]. RSVLACitr, no gene assigned. Closed in the default model.
- Torasemide-M3 [cytosol] → Torasemide-M3 [endoplasmic reticulum]. TMDM3itr, no gene assigned. Closed in the default model.
- Torasemide-M5 [cytosol] → Torasemide-M5 [endoplasmic reticulum]. TMDM5itr, no gene assigned. Closed in the default model.
- thiomethyl-sulphoxide-acetaminophen-glucuronide [cytosol] → thiomethyl-sulphoxide-acetaminophen-glucuronide [endoplasmic reticulum]. TSACMGLUCitr, no gene assigned. Closed in the default model.
- H2O2 [endoplasmic reticulum] → H2O2 [cytosol]. H2O2itr, no gene assigned. Closed in the default model.
- H2O + NAD+ + UDP-glucuronate → CO2 + NADH + udp-ribose in the cytosol. UDPRIBc, no gene assigned. Closed in the default model.
- PAPS [endoplasmic reticulum] → PAPS [cytosol]. PAPSitr, no gene assigned. Closed in the default model.
- PAPS + acetaminophen/paracetamol → H+ + PAP + sulphate-conjugate-acetaminophen in the cytosol. sulphation of acetaminophen in hepatocytes (EC 2.8.2.1), encoded by SULT1A1. PMID 2088871, 11535246, 9194521, 11215692.
- ATP [cytosol] + H2O [cytosol] + sulphate-conjugate-acetaminophen [cytosol] → ADP [cytosol] + H+ [cytosol] + Pi [cytosol] + sulphate-conjugate-acetaminophen [extracellular]. efflux of acetaminophen-sulphate into hepatic vein, encoded by ABCC3 or ABCC4. PMID 17640958.
- PAPS + cyclosporine → H+ + PAP + cyclosporine-sulphate in the cytosol. conjugation of cyclosporine with sulphate for excretion in hepatocytes, no gene assigned. PMID 8361996. Closed in the default model.
- ATP [cytosol] + H2O [cytosol] + cyclosporine-sulphate [cytosol] → ADP [cytosol] + H+ [cytosol] + Pi [cytosol] + cyclosporine-sulphate [extracellular]. efflux of cyclosporine-sulphate into bile, no gene assigned. PMID 8361996, 8595701, 3276417, 1788988. Closed in the default model.
- cyclosporine-sulphate [cytosol] → cyclosporine-sulphate [extracellular]. efflux of cyclosporine-sulphate into hepatic vein, no gene assigned. PMID 8361996, 8595701, 3276417, 1788988. Closed in the default model.
- PAPS + thiomethyl-conjugate-acetaminophen → H+ + PAP + sulphate-conjugate of thiomethyl-acetaminophen in the cytosol. sulphation of thiomethyl-acetaminophen conjugate in hepatocytes, no gene assigned. PMID 1026559. Closed in the default model.
- ATP [cytosol] + H2O [cytosol] + sulphate-conjugate of thiomethyl-acetaminophen [cytosol] → ADP [cytosol] + H+ [cytosol] + Pi [cytosol] + sulphate-conjugate of thiomethyl-acetaminophen [extracellular]. efflux of sulphate-thiomethyl-acetaminophen conjugate into hepatic vein, no gene assigned. PMID 1026559, 11215692. Closed in the default model.
- PAPS + thiomethyl-sulphoxide-conjugate-acetaminophen → H+ + PAP + thiomethyl-sulphoxide-acetaminophen-sulphate in the cytosol. sulphation of thiomethyl-sulphoxide-conjugate of acetaminophen in hepatocytes, no gene assigned. PMID 1026559. Closed in the default model.
- ATP [cytosol] + H2O [cytosol] + thiomethyl-sulphoxide-acetaminophen-sulphate [cytosol] → ADP [cytosol] + H+ [cytosol] + Pi [cytosol] + thiomethyl-sulphoxide-acetaminophen-sulphate [extracellular]. efflux of thiomethyl-sulphoxide-acetaminophen-sulphate into hepatic vein, no gene assigned. PMID 1026559, 11215692. Closed in the default model.
- H+ + NADPH + O2 + Tacrolimus → H2O + NADP+ + 12-HT or M-VI, 12-hydroxy tacrolimus in the endoplasmic reticulum. oxidation of tacrolimus in hepatocytes (EC 1.14.13.-, 1.14.14.1), encoded by CYP3A5 or CYP3A4. PMID 16501005, 12190331, 7536652, 1382896, 17965516. Closed in the default model.
- 12-HT or M-VI, 12-hydroxy tacrolimus [endoplasmic reticulum] → 12-HT or M-VI, 12-hydroxy tacrolimus [cytosol]. 12HTACRitr, no gene assigned. Closed in the default model.
- ATP [cytosol] + H2O [cytosol] + 12-HT or M-VI, 12-hydroxy tacrolimus [cytosol] → ADP [cytosol] + H+ [cytosol] + Pi [cytosol] + 12-HT or M-VI, 12-hydroxy tacrolimus [extracellular]. efflux of 12-hydroxy tacrolimus into intestinal lumen by ABC transporter, no gene assigned. PMID 12190331. Closed in the default model.
- 12-HT or M-VI, 12-hydroxy tacrolimus [cytosol] → 12-HT or M-VI, 12-hydroxy tacrolimus [extracellular]. exit of 12-hydroxy tacrolimus into portal blood, no gene assigned. PMID 12676880, 8732283, 12676880. Closed in the default model.
- H+ + SAH + 13-O-desmethyl tacrolimus, 13-DMT or M-I → SAM + 13,31-O-Didesmethyl-tacrolimus in the endoplasmic reticulum. demethylation of 13-O-desmethyl-tacrolimus to 13,31-O-Didesmethyl-tacrolimus in hepatocytes, no gene assigned. PMID 12190331, 7536652, 17965516. Closed in the default model.
- 13,31-O-Didesmethyl-tacrolimus [endoplasmic reticulum] → 13,31-O-Didesmethyl-tacrolimus [cytosol]. 13HTACRitr, no gene assigned. Closed in the default model.
- ATP [cytosol] + H2O [cytosol] + 13,31-O-Didesmethyl-tacrolimus [cytosol] → ADP [cytosol] + H+ [cytosol] + Pi [cytosol] + 13,31-O-Didesmethyl-tacrolimus [extracellular]. efflux of 13,31-O-Didesmethyl-tacrolimus into bile, no gene assigned. PMID 10348790, 17965516, 12190331, 7534100. Closed in the default model.
- 13,31-O-Didesmethyl-tacrolimus [cytosol] → 13,31-O-Didesmethyl-tacrolimus [extracellular]. exit of 13,31-O-Didesmethyl-tacrolimus into hepatic vein, no gene assigned. PMID 10348790, 17965516, 12190331, 7534100. Closed in the default model.
- H+ + SAH + 31-DMT or M-II, 31-O-desmethyl tacrolimus → SAM + 13,31-O-Didesmethyl-tacrolimus in the endoplasmic reticulum. demethylation of 31-O-desmethyl-tacrolimus to 13,31-O-Didesmethyl-tacrolimus in hepatocytes, no gene assigned. PMID 12190331, 7536652, 17965516. Closed in the default model.
- H+ + SAH + Tacrolimus → SAM + 13-O-desmethyl tacrolimus, 13-DMT or M-I in the endoplasmic reticulum. demthylation of tacrolimus to 13-O-desmethyl tacrolimus in hepatocytes, no gene assigned. PMID 16501005, 12190331, 7536652, 1382896. Closed in the default model.
- H+ + SAH + 13-O-desmethyl tacrolimus, 13-DMT or M-I → SAM + 13,15-O-didesmethyl tacrolimus in the endoplasmic reticulum. demthylation of 13-O-desmethyl tacrolimus to 13,15-O-didesmethyl tacrolimus in hepatocytes, no gene assigned. PMID 16501005, 12190331, 7536652, 1382896. Closed in the default model.
- 13,15-O-didesmethyl tacrolimus [endoplasmic reticulum] → 13,15-O-didesmethyl tacrolimus [cytosol]. 1513TACRitr, no gene assigned. Closed in the default model.
- ATP [cytosol] + H2O [cytosol] + 13,15-O-didesmethyl tacrolimus [cytosol] → ADP [cytosol] + H+ [cytosol] + Pi [cytosol] + 13,15-O-didesmethyl tacrolimus [extracellular]. efflux of 13,15-O-didesmethyl tacrolimus into intestinal lumen by ABC transporter, no gene assigned. PMID 12190331. Closed in the default model.
- 13,15-O-didesmethyl tacrolimus [cytosol] → 13,15-O-didesmethyl tacrolimus [extracellular]. exit of 13,15-O-didesmethyl tacrolimus into portal blood, no gene assigned. PMID 12676880, 8732283, 12676880. Closed in the default model.
- 13-O-desmethyl tacrolimus, 13-DMT or M-I [endoplasmic reticulum] → 13-O-desmethyl tacrolimus, 13-DMT or M-I [cytosol]. 13DMTitr, no gene assigned. Closed in the default model.
- ATP [cytosol] + H2O [cytosol] + 13-O-desmethyl tacrolimus, 13-DMT or M-I [cytosol] → ADP [cytosol] + H+ [cytosol] + Pi [cytosol] + 13-O-desmethyl tacrolimus, 13-DMT or M-I [extracellular]. efflux of 13-O-desmethyl tacrolimus into intestinal lumen by ABC transporter, no gene assigned. PMID 12190331. Closed in the default model.
- 13-O-desmethyl tacrolimus, 13-DMT or M-I [cytosol] → 13-O-desmethyl tacrolimus, 13-DMT or M-I [extracellular]. exit of 13-O-desmethyl tacrolimus into portal blood, no gene assigned. PMID 12676880, 8732283, 12676880. Closed in the default model.
- H+ + NADPH + O2 + 4-OH-midazolam → H2O + NADP+ + 1,4-Dihydroxy-midazolam in the endoplasmic reticulum. oxidation of 4-OH-midazolam to 1,4-Dihydroxy-midazolam in hepatocytes (EC 1.14.13.-, 1.14.14.1), encoded by CYP3A5 or CYP3A4. PMID 8689807, 3196361, 8185679, 18256203, 17635335. Closed in the default model.
- 1,4-Dihydroxy-midazolam [endoplasmic reticulum] → 1,4-Dihydroxy-midazolam [cytosol]. 14HMDZitr, no gene assigned. Closed in the default model.
- 1,4-Dihydroxy-midazolam [cytosol] → 1,4-Dihydroxy-midazolam [extracellular]. efflux of 1,4-Dihydroxy-midazolam into hepatic vein, no gene assigned. PMID 18256203, 7199324. Closed in the default model.
- H+ + NADPH + O2 + 1'-OH-midazolam → H2O + NADP+ + 1,4-Dihydroxy-midazolam in the endoplasmic reticulum. oxidation of 1-OH-midazolam to 1,4-Dihydroxy-midazolam in hepatocytes (EC 1.14.13.-, 1.14.14.1), encoded by CYP3A5 or CYP3A4. PMID 8689807, 3196361, 8185679, 18256203, 17635335. Closed in the default model.
- H+ + SAH + 15-DMT or M-III, 15-O-desmethyl tacrolimus → SAM + 13,15-O-didesmethyl tacrolimus in the endoplasmic reticulum. demthylation of 15-O-desmethyl tacrolimus to 13,15-O-didesmethyl tacrolimus in hepatocytes, no gene assigned. PMID 12190331, 7536652, 17965516. Closed in the default model.
- H+ + SAH + 15-DMT or M-III, 15-O-desmethyl tacrolimus → SAM + 15,31-O-Didesmethyl-tacrolimus in the endoplasmic reticulum. demethylation of 15-O-desmethyl tacrolimus to 15, 31-O-Didesmethyl-tacrolimus in hepatocytes, no gene assigned. PMID 12190331, 7536652, 17965516. Closed in the default model.
- 15,31-O-Didesmethyl-tacrolimus [endoplasmic reticulum] → 15,31-O-Didesmethyl-tacrolimus [cytosol]. 1531TACRitr, no gene assigned. Closed in the default model.
- ATP [cytosol] + H2O [cytosol] + 15,31-O-Didesmethyl-tacrolimus [cytosol] → ADP [cytosol] + H+ [cytosol] + Pi [cytosol] + 15,31-O-Didesmethyl-tacrolimus [extracellular]. efflux of 15, 31-O-Didesmethyl-tacrolimus into bile, no gene assigned. PMID 10348790, 17965516, 12190331, 7534100. Closed in the default model.
- 15,31-O-Didesmethyl-tacrolimus [cytosol] → 15,31-O-Didesmethyl-tacrolimus [extracellular]. exit of 15, 31-O-Didesmethyl-tacrolimus into hepatic vein, no gene assigned. PMID 10348790, 17965516, 12190331, 7534100. Closed in the default model.
- H+ + SAH + 31-DMT or M-II, 31-O-desmethyl tacrolimus → SAM + 15,31-O-Didesmethyl-tacrolimus in the endoplasmic reticulum. demethylation of 31-O-desmethyl tacrolimus to 15, 31-O-Didesmethyl-tacrolimus in hepatocytes, no gene assigned. PMID 12190331, 7536652, 17965516. Closed in the default model.
- H+ + SAH + Tacrolimus → SAM + 15-DMT or M-III, 15-O-desmethyl tacrolimus in the endoplasmic reticulum. demethylation of tacrolimus to 15-O-desmethyl tacrolimus in hepatocytes, no gene assigned. PMID 16501005, 12190331, 7536652, 1382896. Closed in the default model.
- 15-DMT or M-III, 15-O-desmethyl tacrolimus [endoplasmic reticulum] → 15-DMT or M-III, 15-O-desmethyl tacrolimus [cytosol]. 15DMTitr, no gene assigned. Closed in the default model.
- ATP [cytosol] + H2O [cytosol] + 15-DMT or M-III, 15-O-desmethyl tacrolimus [cytosol] → ADP [cytosol] + H+ [cytosol] + Pi [cytosol] + 15-DMT or M-III, 15-O-desmethyl tacrolimus [extracellular]. efflux of 15-O-desmethyl tacrolimus into intestinal lumen by ABC transporter, no gene assigned. PMID 12190331. Closed in the default model.
- 15-DMT or M-III, 15-O-desmethyl tacrolimus [cytosol] → 15-DMT or M-III, 15-O-desmethyl tacrolimus [extracellular]. exit of 15-O-desmethyl tacrolimus into portal blood, no gene assigned. PMID 12676880, 8732283, 12676880. Closed in the default model.
- UDP-glucuronate + 1'-OH-midazolam → H+ + UDP + 1'-OH-midazolam-glucuronide in the endoplasmic reticulum. glucuronidation of 1-OH-midazolam in enterocytes, encoded by UGT2B4 or UGT2B7 or UGT1A4. PMID 17998299. Closed in the default model.
- 1'-OH-midazolam-glucuronide [endoplasmic reticulum] → 1'-OH-midazolam-glucuronide [cytosol]. 1HMDGLUCitr, no gene assigned. Closed in the default model.
- H+ + NADPH + O2 + Midazolam → H2O + NADP+ + 1'-OH-midazolam in the endoplasmic reticulum. oxidation of midazolam to 1-OH-midazolam in hepatocytes (EC 1.14.13.-, 1.14.14.1), encoded by CYP3A5 or CYP3A4. PMID 8689807, 3196361, 8185679, 18256203, 17635335. Closed in the default model.
- 1'-OH-midazolam [endoplasmic reticulum] → 1'-OH-midazolam [cytosol]. 1OHMDZitr, no gene assigned. Closed in the default model.
- 1'-OH-midazolam [cytosol] → 1'-OH-midazolam [extracellular]. efflux of 1-OH-midazolam into portal blood, no gene assigned. PMID 17498391. Closed in the default model.
- ATP + 2-hydroxy-atorvastatin-acid / ortho-hydroxy-atorvastatin acid → AMP + PPi + 2-hydroxy-atorvastatin-lactone / ortho-hydroxy-atorvastatin lactone in the cytosol. conversion of 2-hydroxy-atorvastatin-acid to its lactone form in hepatocytes, no gene assigned. PMID 11038166, 14531725, 11950779. Closed in the default model.
- H2O + 2-hydroxy-atorvastatin-lactone / ortho-hydroxy-atorvastatin lactone → H+ + 2-hydroxy-atorvastatin-acid / ortho-hydroxy-atorvastatin acid in the cytosol. conversion of 2-hydroxy-atorvastatin-lactone to its acid form in hepatocytes (EC 3.1.1.2), encoded by PON3. PMID 11038166, 14531725, 11950779. Closed in the default model.
- ATP [cytosol] + H2O [cytosol] + 2-hydroxy-atorvastatin-acid / ortho-hydroxy-atorvastatin acid [cytosol] → ADP [cytosol] + H+ [cytosol] + Pi [cytosol] + 2-hydroxy-atorvastatin-acid / ortho-hydroxy-atorvastatin acid [extracellular]. efflux of 2-hydroxy-atorvastatin-acid into bile, encoded by ABCC2 or ABCB1. PMID 17470524, 16258024. Closed in the default model.
- HCO3- [cytosol] + 2-hydroxy-atorvastatin-acid / ortho-hydroxy-atorvastatin acid [extracellular] → HCO3- [extracellular] + 2-hydroxy-atorvastatin-acid / ortho-hydroxy-atorvastatin acid [cytosol]. uptake of 2-hydroxy-atorvastatin-acid into hepatocytes, encoded by SLCO1B1 or SLCO2B1. Closed in the default model.
- 2-hydroxy-atorvastatin-acid / ortho-hydroxy-atorvastatin acid [cytosol] → 2-hydroxy-atorvastatin-acid / ortho-hydroxy-atorvastatin acid [extracellular]. efflux of 2-hydroxy-atorvastatin-acid into portal blood, no gene assigned. PMID 14531725, 9804052, 12036392, 18720283. Closed in the default model.
- ATP [cytosol] + H2O [cytosol] + 2-hydroxy-atorvastatin-lactone / ortho-hydroxy-atorvastatin lactone [cytosol] → ADP [cytosol] + H+ [cytosol] + Pi [cytosol] + 2-hydroxy-atorvastatin-lactone / ortho-hydroxy-atorvastatin lactone [extracellular]. efflux of 2-hydroxy-atorvastatin-lactone into bile, encoded by ABCC2 or ABCB1. PMID 17470524, 16258024. Closed in the default model.
- HCO3- [cytosol] + 2-hydroxy-atorvastatin-lactone / ortho-hydroxy-atorvastatin lactone [extracellular] → HCO3- [extracellular] + 2-hydroxy-atorvastatin-lactone / ortho-hydroxy-atorvastatin lactone [cytosol]. uptake of 2-hydroxy-atorvastatin-lactone into hepatocytes, encoded by SLCO1B1 or SLCO2B1. Closed in the default model.
- 2-hydroxy-atorvastatin-lactone / ortho-hydroxy-atorvastatin lactone [cytosol] → 2-hydroxy-atorvastatin-lactone / ortho-hydroxy-atorvastatin lactone [extracellular]. efflux of 2-hydroxy-atorvastatin-lactone into portal blood, no gene assigned. PMID 14531725, 9804052, 12036392, 18720283. Closed in the default model.
- UDP-glucuronate + 2-hydroxy-atorvastatin-acid / ortho-hydroxy-atorvastatin acid → UDP + 2-hydroxy-atorvastatin-acyl-glucuronide in the endoplasmic reticulum. glucuronidation of 2-hydroxy-atorvastatin-acid in hepatocytes (EC 2.4.1.17), encoded by UGT1A3 or UGT1A4. PMID 17470524, 16258024. Closed in the default model.
- 2-hydroxy-atorvastatin-acyl-glucuronide [endoplasmic reticulum] → 2-hydroxy-atorvastatin-acyl-glucuronide [cytosol]. 2HATVACIDGLUCitr, no gene assigned. Closed in the default model.
- ATP [cytosol] + H2O [cytosol] + 2-hydroxy-atorvastatin-acyl-glucuronide [cytosol] → ADP [cytosol] + H+ [cytosol] + Pi [cytosol] + 2-hydroxy-atorvastatin-acyl-glucuronide [extracellular]. efflux of 2-hydroxy-atorvastatin-acyl-glucuronide into bile, encoded by ABCC2 or ABCB1. PMID 17470524, 16258024. Closed in the default model.
- H+ + NADPH + O2 + atorvastatin-acid → H2O + NADP+ + 2-hydroxy-atorvastatin-acid / ortho-hydroxy-atorvastatin acid in the endoplasmic reticulum. oxidation of atorvastatin acid to 2-hydroxy-atorvastatin-acid in hepatocytes (EC 1.14.13.-, 1.14.14.1), encoded by CYP3A5 or CYP2C8 or CYP3A4. PMID 14531725, 9804052, 12036392, 15998357, 16388406, 18720283. Closed in the default model.
- 2-hydroxy-atorvastatin-acid / ortho-hydroxy-atorvastatin acid [endoplasmic reticulum] → 2-hydroxy-atorvastatin-acid / ortho-hydroxy-atorvastatin acid [cytosol]. 2HATVACIDitr, no gene assigned. Closed in the default model.
- UDP-glucuronate + 2-hydroxy-atorvastatin-lactone / ortho-hydroxy-atorvastatin lactone → H+ + UDP + 2-hydroxy-atorvastatin-lactone-glucuronide in the endoplasmic reticulum. glucuronidation of 2-hydroxy-atorvastatin-lactone in hepatocytes (EC 2.4.1.17), encoded by UGT1A3 or UGT1A4. PMID 17470524, 16258024. Closed in the default model.
- 2-hydroxy-atorvastatin-lactone-glucuronide [endoplasmic reticulum] → 2-hydroxy-atorvastatin-lactone-glucuronide [cytosol]. 2HATVLACGLUCitr, no gene assigned. Closed in the default model.
- ATP [cytosol] + H2O [cytosol] + 2-hydroxy-atorvastatin-lactone-glucuronide [cytosol] → ADP [cytosol] + H+ [cytosol] + Pi [cytosol] + 2-hydroxy-atorvastatin-lactone-glucuronide [extracellular]. efflux of 2-hydroxy-atorvastatin-lactone-glucuronide into bile, encoded by ABCC2 or ABCB1. PMID 17470524, 16258024. Closed in the default model.
- H+ + NADPH + O2 + atorvastatin-lactone → H2O + NADP+ + 2-hydroxy-atorvastatin-lactone / ortho-hydroxy-atorvastatin lactone in the endoplasmic reticulum. oxidation of atorvastatin lactone to 2-hydroxy-atorvastatin-lactone in hepatocytes (EC 1.14.13.-, 1.14.14.1), encoded by CYP3A5 or CYP3A4. PMID 14531725, 9804052, 12036392, 15998357, 16388406, 18720283. Closed in the default model.
- H+ + SAH + Tacrolimus → SAM + 31-DMT or M-II, 31-O-desmethyl tacrolimus in the endoplasmic reticulum. demethylation of tacrolimus to 31-O-desmethyl tacrolimus in hepatocytes, no gene assigned. PMID 16501005, 12190331, 7536652, 1382896. Closed in the default model.
- 31-DMT or M-II, 31-O-desmethyl tacrolimus [endoplasmic reticulum] → 31-DMT or M-II, 31-O-desmethyl tacrolimus [cytosol]. 31DMTitr, no gene assigned. Closed in the default model.
- ATP [cytosol] + H2O [cytosol] + 31-DMT or M-II, 31-O-desmethyl tacrolimus [cytosol] → ADP [cytosol] + H+ [cytosol] + Pi [cytosol] + 31-DMT or M-II, 31-O-desmethyl tacrolimus [extracellular]. efflux of 31-O-desmethyl tacrolimus into intestinal lumen by ABC transporter, no gene assigned. PMID 12190331. Closed in the default model.
- 31-DMT or M-II, 31-O-desmethyl tacrolimus [cytosol] → 31-DMT or M-II, 31-O-desmethyl tacrolimus [extracellular]. exit of 31-O-desmethyl tacrolimus into portal blood, no gene assigned. PMID 12676880, 8732283, 12676880. Closed in the default model.
- H+ + 2 NADPH + 2 O2 + pravastatin → 2 H2O + 2 NADP+ + 3'-alpha,5'beta-dihydroxy-pravastatin / 3'-alpha5'beta6'beta-trihydroxy pravastatin in the endoplasmic reticulum. conversion of pravastatin to 3-alpha-5-beta-dihydroxy pravastatin in entercoytes (EC 1.14.13.-), encoded by CYP3A4. PMID 9929499, 1680649, 9804052, 11192473. Closed in the default model.
- 3'-alpha,5'beta-dihydroxy-pravastatin / 3'-alpha5'beta6'beta-trihydroxy pravastatin [endoplasmic reticulum] → 3'-alpha,5'beta-dihydroxy-pravastatin / 3'-alpha5'beta6'beta-trihydroxy pravastatin [cytosol]. 35DHPVSitr, no gene assigned. Closed in the default model.
- 3'-alpha,5'beta-dihydroxy-pravastatin / 3'-alpha5'beta6'beta-trihydroxy pravastatin [cytosol] → 3'-alpha,5'beta-dihydroxy-pravastatin / 3'-alpha5'beta6'beta-trihydroxy pravastatin [extracellular]. 3-alpha-5-beta-dihydroxy pravastatin exit into portal blood, no gene assigned. PMID 11192473. Closed in the default model.
- HCO3- [cytosol] + 3'-alpha,5'beta-dihydroxy-pravastatin / 3'-alpha5'beta6'beta-trihydroxy pravastatin [extracellular] → HCO3- [extracellular] + 3'-alpha,5'beta-dihydroxy-pravastatin / 3'-alpha5'beta6'beta-trihydroxy pravastatin [cytosol]. uptake of 3-alpha-5-beta-dihydroxy pravastatin by hepatocytes, encoded by SLCO1B1 or SLCO2B1. PMID 17177112. Closed in the default model.
- H+ + NADPH + O2 + simvastatin lactone form → NADP+ + 3',5'-dihydrodiol-simvastatin-lactone form in the endoplasmic reticulum. formation of 3,5-dihydrodoil simvastatin (EC 1.14.13.-, 1.14.14.1), encoded by CYP2D6 or CYP3A5 or CYP2C8 or CYP3A4. PMID 9321523. Closed in the default model.
- 3',5'-dihydrodiol-simvastatin-lactone form [endoplasmic reticulum] → 3',5'-dihydrodiol-simvastatin-lactone form [cytosol]. 35DSMVitr, no gene assigned. Closed in the default model.
- ATP [cytosol] + H2O [cytosol] + 3',5'-dihydrodiol-simvastatin-lactone form [cytosol] → ADP [cytosol] + H+ [cytosol] + Pi [cytosol] + 3',5'-dihydrodiol-simvastatin-lactone form [extracellular]. efflux of 3,5-dihydrodiol-simvastatin-lactone form into bile, no gene assigned. Closed in the default model.
- H2O + 3''-hydroxy-lovastatin lactone form → H+ + 3''-hydroxy-lovastatin acid form in the cytosol. conversion of 3-hydroxy-lovastatin lactone to acid form (EC 3.1.1.2), encoded by PON3. PMID 1929403. Closed in the default model.
- ATP [cytosol] + H2O [cytosol] + 3''-hydroxy-lovastatin acid form [cytosol] → ADP [cytosol] + H+ [cytosol] + Pi [cytosol] + 3''-hydroxy-lovastatin acid form [extracellular]. release of 3-hydroxy-lovastatin acid form into bile, no gene assigned. PMID 1929403. Closed in the default model.
- H+ + NADPH + O2 + pravastatin → H2O + NADP+ + 3'-S-hydroxy-pravastatin in the endoplasmic reticulum. oxidation of pravastatin to 3-hydroxy pravastatin in hepatocytes (EC 1.14.13.-, 1.14.13.30), encoded by CYP3A4 or CYP4F2 or CYP4F3. PMID 9929499, 1680649, 9804052, 11192473. Closed in the default model.
- 3'-S-hydroxy-pravastatin [endoplasmic reticulum] → 3'-S-hydroxy-pravastatin [cytosol]. 3HPVSitr, no gene assigned. Closed in the default model.
- ATP [cytosol] + H2O [cytosol] + 3'-S-hydroxy-pravastatin [cytosol] → ADP [cytosol] + H+ [cytosol] + Pi [cytosol] + 3'-S-hydroxy-pravastatin [extracellular]. efflux of 3-S-hydroxy-pravastatin into bile, encoded by ABCC2 or ABCB11 or ABCG2. PMID 16714062, 17177112. Closed in the default model.
- 3'-S-hydroxy-pravastatin [cytosol] ⇌ 3'-S-hydroxy-pravastatin [extracellular]. 3-hydroxy pravastatin exit into portal blood, no gene assigned. PMID 11192473.
- HCO3- [cytosol] + 3'-S-hydroxy-pravastatin [extracellular] → HCO3- [extracellular] + 3'-S-hydroxy-pravastatin [cytosol]. uptake of 3-hydroxy pravastatin by hepatocytes, encoded by SLCO1B1 or SLCO2B1. PMID 17177112. Closed in the default model.
- ATP + CoA + 3'-S-hydroxy-pravastatin → AMP + PPi + 3'-S-hydroxy-pravastatin-CoA in the cytosol. 3HPVSCOAhc, no gene assigned.
- H2O + 3'-hydroxy-simvastatin-lactone form → H+ + 3'-hydroxy-simvastatin-acid form in the cytosol. conversion of 3-hydroxy simvastatin lactone to acid form (EC 3.1.1.2), encoded by PON3. PMID 1976071, 9321523. Closed in the default model.
- ATP [cytosol] + H2O [cytosol] + 3'-hydroxy-simvastatin-acid form [cytosol] → ADP [cytosol] + H+ [cytosol] + Pi [cytosol] + 3'-hydroxy-simvastatin-acid form [extracellular]. efflux of 3-hydroxy-simvastatin-acid form into bile, no gene assigned. Closed in the default model.
- 6'-beta-hydroxy simvastatin lactone → 3'-hydroxy-simvastatin-lactone form in the endoplasmic reticulum. acid catalyzed rearrangement of 6-beta-hydroxy-simvastatin to 3-hydroxy simvastatin (EC 1.14.13.-, 1.14.14.1), encoded by CYP2D6 or CYP3A5 or CYP2C8 or CYP3A4. PMID 9321523, 9804052, 1976071, 1971563, 15998357, 9217719, 16388406. Closed in the default model.
- 3'-hydroxy-simvastatin-lactone form [endoplasmic reticulum] → 3'-hydroxy-simvastatin-lactone form [cytosol]. 3HSMVitr, no gene assigned. Closed in the default model.
- pravastatin → 3-alpha-iso-pravastatin in the cytosol. isomerization of pravastatin to 3-alpha-iso-pravastatin in hepatocytes, no gene assigned. PMID 9929499, 1680649, 11192473, 9804052. Closed in the default model.
- H+ + NADPH + O2 + acetaminophen/paracetamol → H2O + NADP+ + 3-hydroxy-acetaminophen in the endoplasmic reticulum. oxidation of acetaminophen to 3-OH-acetaminophen in hepatocytes (EC 1.14.13.-), encoded by CYP2E1 or CYP2A6. PMID 11095574. Closed in the default model.
- ATP [cytosol] + H2O [cytosol] + 4-beta-OH-gliclazide [cytosol] → ADP [cytosol] + H+ [cytosol] + Pi [cytosol] + 4-beta-OH-gliclazide [extracellular]. excretion of 4-beta-OH-gliclazide into bile, no gene assigned. PMID 1794262. Closed in the default model.
- H+ + NADPH + O2 + Gliclazide → H2O + NADP+ + 4-beta-OH-gliclazide in the endoplasmic reticulum. oxidation of gliclazide to 4-beta-OH-gliclazide in hepatocytes, no gene assigned. PMID 18204476, 1794262, 17517049, 8825191, 3984386. Closed in the default model.
- 4-beta-OH-gliclazide [endoplasmic reticulum] → 4-beta-OH-gliclazide [cytosol]. 4BHGLZitr, no gene assigned. Closed in the default model.
- 4-beta-OH-gliclazide [cytosol] → 4-beta-OH-gliclazide [extracellular]. excretion of 4-beta-OH-gliclazide into hepatic vein, no gene assigned. PMID 8825191. Closed in the default model.
- H+ + NADPH + O2 + atorvastatin-acid → H2O + NADP+ + 4-hydroxy-atorvastatin-acid / para-hydroxy-atorvastatin acid in the endoplasmic reticulum. oxidation of atorvastatin acid to 4-hydroxy-atorvastatin-acid in hepatocytes (EC 1.14.13.-, 1.14.14.1), encoded by CYP3A5 or CYP2C8 or CYP3A4. PMID 14531725, 9804052, 12036392, 15998357, 16388406, 18720283. Closed in the default model.
- 4-hydroxy-atorvastatin-acid / para-hydroxy-atorvastatin acid [endoplasmic reticulum] → 4-hydroxy-atorvastatin-acid / para-hydroxy-atorvastatin acid [cytosol]. 4HATVACIDitr, no gene assigned. Closed in the default model.
- ATP [cytosol] + H2O [cytosol] + 4-hydroxy-atorvastatin-acid / para-hydroxy-atorvastatin acid [cytosol] → ADP [cytosol] + H+ [cytosol] + Pi [cytosol] + 4-hydroxy-atorvastatin-acid / para-hydroxy-atorvastatin acid [extracellular]. efflux of 4-hydroxy-atorvastatin-acid into bile, encoded by ABCC2 or ABCB1. PMID 17470524, 16258024. Closed in the default model.
- HCO3- [cytosol] + 4-hydroxy-atorvastatin-acid / para-hydroxy-atorvastatin acid [extracellular] → HCO3- [extracellular] + 4-hydroxy-atorvastatin-acid / para-hydroxy-atorvastatin acid [cytosol]. uptake of 4-hydroxy-atorvastatin-acid into hepatocytes, encoded by SLCO1B1 or SLCO2B1. Closed in the default model.
- 4-hydroxy-atorvastatin-acid / para-hydroxy-atorvastatin acid [cytosol] → 4-hydroxy-atorvastatin-acid / para-hydroxy-atorvastatin acid [extracellular]. efflux of 4-hydroxy-atorvastatin-acid into portal blood, no gene assigned. PMID 14531725, 9804052, 12036392, 18720283. Closed in the default model.
- ATP + 4-hydroxy-atorvastatin-acid / para-hydroxy-atorvastatin acid → AMP + PPi + 4-hydroxy-atorvastatin-lactone / para-hydroxy-atorvastatin lactone in the cytosol. conversion of 4-hydroxy-atorvastatin-lactone to its acid form in hepatocytes, no gene assigned. PMID 11038166, 14531725, 11950779. Closed in the default model.
- H2O + 4-hydroxy-atorvastatin-lactone / para-hydroxy-atorvastatin lactone → H+ + 4-hydroxy-atorvastatin-acid / para-hydroxy-atorvastatin acid in the cytosol. conversion of 4-hydroxy-atorvastatin-lactone to its acid form in hepatocytes (EC 3.1.1.2), encoded by PON3. PMID 11038166, 14531725, 11950779. Closed in the default model.
- ATP [cytosol] + H2O [cytosol] + 4-hydroxy-atorvastatin-lactone / para-hydroxy-atorvastatin lactone [cytosol] → ADP [cytosol] + H+ [cytosol] + Pi [cytosol] + 4-hydroxy-atorvastatin-lactone / para-hydroxy-atorvastatin lactone [extracellular]. efflux of 4-hydroxy-atorvastatin-lactone into bile, encoded by ABCC2 or ABCB1. PMID 17470524, 16258024. Closed in the default model.
- HCO3- [cytosol] + 4-hydroxy-atorvastatin-lactone / para-hydroxy-atorvastatin lactone [extracellular] → HCO3- [extracellular] + 4-hydroxy-atorvastatin-lactone / para-hydroxy-atorvastatin lactone [cytosol]. uptake of 4-hydroxy-atorvastatin-lactone into hepatocytes, encoded by SLCO1B1 or SLCO2B1. Closed in the default model.
- 4-hydroxy-atorvastatin-lactone / para-hydroxy-atorvastatin lactone [cytosol] → 4-hydroxy-atorvastatin-lactone / para-hydroxy-atorvastatin lactone [extracellular]. efflux of 4-hydroxy-atorvastatin-lactone into portal blood, no gene assigned. PMID 14531725, 9804052, 12036392, 18720283. Closed in the default model.
- H+ + NADPH + O2 + atorvastatin-lactone → H2O + NADP+ + 4-hydroxy-atorvastatin-lactone / para-hydroxy-atorvastatin lactone in the endoplasmic reticulum. oxidation of atorvastatin lactone to 4-hydroxy-atorvastatin-lactone in hepatocytes (EC 1.14.13.-, 1.14.14.1), encoded by CYP3A5 or CYP3A4. PMID 14531725, 9804052, 12036392, 15998357, 16388406, 18720283. Closed in the default model.
- 4-hydroxy-atorvastatin-lactone / para-hydroxy-atorvastatin lactone [endoplasmic reticulum] → 4-hydroxy-atorvastatin-lactone / para-hydroxy-atorvastatin lactone [cytosol]. 4HATVLACitr, no gene assigned. Closed in the default model.
- 4-OH-midazolam-glucuronide [cytosol] → 4-OH-midazolam-glucuronide [extracellular]. efflux of 4-OH-midazolam-glucuronide into hepatic vein, no gene assigned. PMID 18256203, 7199324. Closed in the default model.
- UDP-glucuronate + 4-OH-midazolam → H+ + UDP + 4-OH-midazolam-glucuronide in the endoplasmic reticulum. glucuronidation of 4-OH-midazolam in enterocytes, encoded by UGT2B4 or UGT2B7 or UGT1A4. PMID 8689807, 3196361, 8185679, 18256203, 17998299. Closed in the default model.

Subsystem: Drug metabolism